L-histidine biosynthesis in an organism or community that the file does not name
Subsystem of filtered-Reactions.tbl (DriesClose/Validation-PaRMMoSaHN), a genome-scale metabolic model of an organism or community that the file does not name. It holds 8 reactions and 10 genes.

1. 1-(5-phospho-D-ribosyl)-ATP:diphosphate phospho-alpha-D-ribosyl-transferase, EC 2.4.2.17
   ATP + PRPP => PPi + H+ + Phosphoribosyl-ATP  (cytosol)
   Genes: EGBHEG_20270 or EGBHEG_20275

2. L-Histidinol-phosphate phosphohydrolase, EC 3.1.3.15
   H2O + L-histidinol-phosphate => Phosphate + L-Histidinol  (cytosol)
   Genes: EGBHEG_18365

3. L-Histidinol:NAD+ oxidoreductase, EC 1.1.1.23
   H2O + 2 NAD + L-Histidinol => 3 H+ + 2 NADH + L-Histidine  (cytosol)
   Genes: EGBHEG_20280

4. L-Histidinol:NAD+ oxidoreductase, EC 1.1.1.23
   NAD + L-Histidinol <=> H+ + NADH + L-Histidinal  (cytosol)
   Genes: EGBHEG_20280

5. L-Histidinal:NAD+ oxidoreductase, EC 1.1.1.23
   H2O + NAD + L-Histidinal => 2 H+ + NADH + L-Histidine  (cytosol)
   Genes: EGBHEG_20280

6. 5-Amino-2-oxopentanoate:2-oxoglutarate aminotransferase, EC 2.6.1.9
   2-Oxoglutarate + L-histidinol-phosphate <=> L-Glutamate + imidazole acetol-phosphate  (cytosol)
   Genes: EGBHEG_00300

7. Imidazole-glycerol-3-phosphate synthase, EC 4.3.2.10
   2 H+ + L-Glutamate + D-erythro-imidazol-glycerol-phosphate + AICAR <=> L-Glutamine + phosphoribulosylformimino-AICAR-phosphate  (cytosol)
   Genes: (EGBHEG_09960 or EGBHEG_20305) and (EGBHEG_09965 or EGBHEG_20295)

8. D-erythro-1-(Imidazol-4-yl)glycerol 3-phosphate hydro-lyase, EC 4.2.1.19
   D-erythro-imidazol-glycerol-phosphate => H2O + imidazole acetol-phosphate  (cytosol)
   Genes: EGBHEG_20290

Genes: EGBHEG_20270, EGBHEG_20275, EGBHEG_20280, EGBHEG_18365, EGBHEG_00300, EGBHEG_20290, EGBHEG_09960, EGBHEG_20305, EGBHEG_09965, EGBHEG_20295